Vitamin B2 metabolism in Enterococcus faecalis ERV37
Subsystem of AGORA2 Enterococcus faecalis ERV37, a genome-scale metabolic model of Enterococcus faecalis ERV37, version 2.01. It holds 7 reactions and 13 genes.

1. diaminohydroxyphosphoribosylaminopyrimidine deaminase (DHPPDA), EC 3.5.4.26
   2,5-Diamino-6-hydroxy-4-(5-phosphoribosylamino)-pyrimidine + H2O + H+ -> 5-Amino-6-(5-phosphoribosylamino)uracil + Ammonium  (cytosol)
   Genes: WP_002380594.1

2. Ferroxidase (FERO), EC 1.16.3.1
   4 Fe2+ + 4 H+ + O2 -> 4 Fe3+ + 2 H2O  (cytosol)
   Genes: HMPREF1333_RS14170 or HMPREF1333_RS05505

3. GTP diphosphokinase (GTPDPK), EC 2.7.6.5
   ATP + GTP -> AMP + Guanosine 3-diphosphate 5-triphosphate + H+  (cytosol)
   Genes: HMPREF1333_RS15080 or (WP_002357079.1 or HMPREF1333_RS10985 or WP_002356482.1 or WP_002356484.1)

4. 5-Nucleotidase (dTMP) (NTD5_a), EC 3.1.3.35, 3.1.3.5, 3.1.3.89
   H2O + NMN -> phosphate + N-Ribosylnicotinamide  (cytosol)
   Genes: HMPREF1333_RS06315 or WP_002415851.1

5. Riboflavin Kinase (RBFK), EC 2.7.1.26
   ATP + Riboflavin -> ADP + FMN + H+  (cytosol)
   Genes: 1134790.3.760_17_19.peg

6. FMN Adenylyltransferase (FMNAT), EC 2.7.7.2
   ATP + FMN + H+ -> FAD + Diphosphate  (cytosol)
   Genes: 1134790.3.760_17_19.peg

7. FMN reductase (FMNRx), EC 1.5.1.29
   FMN + H+ + NADH -> Reduced FMN + NAD+  (cytosol)
   Genes: WP_002382195.1 or WP_002357432.1

Genes: WP_002380594.1, HMPREF1333_RS14170, HMPREF1333_RS05505, 1134790.3.760_17_19.peg, WP_002382195.1, WP_002357432.1, HMPREF1333_RS15080, WP_002357079.1, HMPREF1333_RS10985, WP_002356482.1, WP_002356484.1, HMPREF1333_RS06315, WP_002415851.1